# De Novo Triacylglycerol Biosynthesis TG(20:0/22:0/a-13:0) (SMP0105542, PW106583)

Organism: Rattus norvegicus
Category: Metabolic

## Description
A triglyceride (TG, triacylglycerol, TAG, or triacylglyceride) is an ester derived from glycerol and three fatty acids. Triglycerides are the main constituents of body fat in humans and other animals, as well as vegetable fat. They are also present in the blood to enable the bidirectional transference of adipose fat and blood glucose from the liver, and are a major component of human skin oils (Wikipedia). De novo biosynthesis of triglycerides is also known as the phosphatidic acid pathway, and it is mainly associated with the liver and adipose tissue. All membrane-localized enzymes are coloured dark green in the image. First, dihydroxyacetone phosphate (or glycerone phosphate) from glycolysis is used by the cytosolic enzyme glycerol-3-phosphate dehydrogenase [NAD(+)] to synthesize sn-glycerol 3-phosphate. Second, the mitochondrial outer membrane enzyme glycerol-3-phosphate acyltransferase esterifies an acyl-group to the sn-1 position of sn-glycerol 3-phosphate to form 1-acyl-sn-glycerol 3-phosphate (lysophosphatidic acid or LPA). The next three steps are localized to the endoplasmic reticulum membrane. The enzyme 1-acyl-sn-glycerol-3-phosphate acyltransferase converts LPA into phosphatidic acid (1,2-diacyl-sn-glycerol 3-phosphate) by esterifying an acyl-group to the sn-2 position of the glycerol backbone. Next, magnesium-dependent phosphatidate phosphatase catalyzes the conversion of phosphatidic acid into diacylglycerol. Last, the enzyme diacylglycerol O-acyltransferase synthesizes triacylglycerol from diacylglycerol and a fatty acyl-CoA.

## Reactions and transport
1. NADH + Dihydroxyacetone phosphate + Hydrogen Ion => NAD + Glycerol 3-phosphate; catalyst: Glycerol-3-phosphate dehydrogenase [NAD(+)], cytoplasmic (Gpd1l)
2. Eicosanoyl-CoA + Glycerol 3-phosphate => Coenzyme A + LPA(20:0/0:0); catalyst: Glycerol-3-phosphate acyltransferase 2, mitochondrial (Gpat2)
3. Transport: LPA(20:0/0:0) [Mitochondrial Outer Membrane] => LPA(20:0/0:0) [Endoplasmic Reticulum Membrane]
4. LPA(20:0/0:0) + Docosanoyl-CoA => Coenzyme A + PA(20:0/22:0); catalyst: 1-acylglycerol-3-phosphate O-acyltransferase 1
5. Water + PA(20:0/22:0) => Phosphate + DG(20:0/22:0/0:0); catalyst: Lipin 2
6. Anteisotridecanoyl-CoA + DG(20:0/22:0/0:0) => Coenzyme A + TG(20:0/22:0/a-13:0); catalyst: Diacylglycerol O-acyltransferase (Dgat1)

## Linked pathways
Glycolysis via Dihydroxyacetone phosphate

## Proteins
Glycerol-3-phosphate dehydrogenase [NAD(+)] (Gpd1l, D3ZAP9); Glycerol-3-phosphate acyltransferase 2, mitochondrial (Gpat2, D3ZI76); 1-acylglycerol-3-phosphate O-acyltransferase 1; Lipin 2; Diacylglycerol O-acyltransferase 1 (Dgat1, Q9ERM3)

## Metabolites
Anteisotridecanoyl-CoA; Coenzyme A; DG(20:0/22:0/0:0); Dihydroxyacetone phosphate; Docosanoyl-CoA; Eicosanoyl-CoA; Glycerol 3-phosphate; Hydrogen Ion; LPA(20:0/0:0); NAD; NADH; PA(20:0/22:0); Phosphate; TG(20:0/22:0/a-13:0); Water